iCN718 strain model 470.2928: Glycolysis/ Gluconeogenesis
Organism: Acinetobacter baumannii strain 470.2928
17 reactions and 30 genes.

- D-Glucose (glc__bD_c) <-> D-Glucose (glc__D_c) in the cytosol. Aldose 1-epimerase (glucose), encoded by ABAYE2829.
- D-Glucose 1-phosphate <-> D-Glucose 6-phosphate in the cytosol. Phosphoglucomutase (EC 5.4.2.2, 5.4.2.5, 5.4.2.8), encoded by ABAYE2928 or ABAYE3800.
- D-Glucose 6-phosphate <-> Beta D glucose 6 phosphate C6H11O9P in the cytosol. Glucose 6 phosphate isomerase (EC 5.1.3.15, 5.3.1.9), encoded by ABAYE3801.
- Beta D glucose 6 phosphate C6H11O9P <-> D-Fructose 6-phosphate in the cytosol. Glucose 6 phosphate isomerase (EC 5.3.1.9), encoded by ABAYE3801.
- D-Glucose 6-phosphate <-> D-Fructose 6-phosphate in the cytosol. Glucose-6-phosphate isomerase (EC 5.3.1.9), encoded by ABAYE3801.
- D-Fructose 1,6-bisphosphate + H2O -> D-Fructose 6-phosphate + Phosphate in the cytosol. Fructose-bisphosphatase (EC 3.1.3.11), encoded by ABAYE0899.
- D-Fructose 1,6-bisphosphate <-> Dihydroxyacetone phosphate + Glyceraldehyde 3-phosphate in the cytosol. Fructose-bisphosphate aldolase (EC 4.1.2.13), encoded by ABAYE2088.
- Dihydroxyacetone phosphate <-> Glyceraldehyde 3-phosphate in the cytosol. Triose-phosphate isomerase (EC 5.3.1.1), encoded by ABAYE3443.
- Glyceraldehyde 3-phosphate + NAD+ + Phosphate <-> 3-Phospho-D-glyceroyl phosphate + H+ + NADH in the cytosol. Glyceraldehyde-3-phosphate dehydrogenase (EC 1.2.1.12, 1.2.1.59), encoded by ABAYE0958.
- 3-Phospho-D-glycerate + ATP C10H12N5O13P3 <-> 3-Phospho-D-glyceroyl phosphate + ADP C10H12N5O10P2 in the cytosol. Phosphoglycerate kinase (EC 2.7.2.3), encoded by ABAYE2090.
- D-Glycerate 2-phosphate <-> 3-Phospho-D-glycerate in the cytosol. Phosphoglycerate mutase (EC 5.4.2.1, 5.4.2.11, 5.4.2.12), encoded by ABAYE3537.
- D-Glycerate 2-phosphate <-> H2O + Phosphoenolpyruvate in the cytosol. Enolase (EC 4.2.1.11), encoded by ABAYE1669.
- Ethanol + NAD+ <-> Acetaldehyde + H+ + NADH in the cytosol. Alcohol dehydrogenase (ethanol) (EC 1.1.1.1, 1.1.1.71), encoded by ABAYE0763 or ABAYE1463 or ABAYE1522 or ABAYE1861 or p2ABAYE0004 or p3ABAYE0020 or p3ABAYE0024.
- Acetaldehyde + H2O + NAD+ -> Acetate + 2 H+ + NADH in the cytosol. Aldehyde dehydrogenase (acetaldehyde, NAD) (EC 1.2.1.3, 1.2.1.5), encoded by ABAYE1028 or ABAYE1460 or ABAYE2333 or ABAYE2837.
- Acetate + ATP C10H12N5O13P3 + CoA <-> Acetyl-CoA + AMP C10H12N5O7P + Diphosphate in the cytosol. Acetyl-CoA synthetase (EC 6.2.1.1), encoded by ABAYE0179 or ABAYE1413 or ABAYE3766.
- S-Acetyldihydrolipoamide + CoA <-> Acetyl-CoA + Dihydrolipoamide C8H17NOS2 in the cytosol. Pyruvate dehydrogenase (dihydrolipoamide) reversible (EC 2.3.1.12, 2.3.1.168), encoded by ABAYE0158 or ABAYE1946.
- Dihydrolipoamide C8H17NOS2 + NAD+ -> H+ + Lipoamide C8H15NOS2 + NADH in the cytosol. Pyruvate dehydrogenase (dihydrolipoamide dehydrogenase) reversible (EC 1.8.1, 1.8.1.4), encoded by ABAYE0505 or ABAYE0782 or ABAYE1945.

Genes: ABAYE2829, ABAYE3801, ABAYE2928, ABAYE3800, ABAYE0899, ABAYE2088, ABAYE3443, ABAYE0958, ABAYE2090, ABAYE3537, ABAYE1669, ABAYE0179, ABAYE1413, ABAYE3766, ABAYE1028, ABAYE1460, ABAYE2333, ABAYE2837, ABAYE0763, ABAYE1463, ABAYE1522, ABAYE1861, p2ABAYE0004, p3ABAYE0020, p3ABAYE0024, ABAYE0158, ABAYE1946, ABAYE0505, ABAYE0782, ABAYE1945